Vitamin B2 metabolism in Bacteroides dorei ERR2221252
Subsystem of AGORA2 Bacteroides dorei ERR2221252, a genome-scale metabolic model of Bacteroides dorei ERR2221252, version 2.01. It holds 11 reactions and 13 genes.

- D-ribulose 5-phosphate(2-) => 3,4-dihydroxy-2-butanone 4-phosphate + Formate + H+ in the cytosol. 3,4-Dihydroxy-2-butanone-4-phosphate synthase (EC 4.1.99.12), encoded by ERR2221252.contigs.RAST.CDS.2381 and (ERR2221252.contigs.RAST.CDS.4071 or ERR2221252.contigs.RAST.CDS.2381).
- 4-(1-D-Ribitylamino)-5-aminouracil + 3,4-dihydroxy-2-butanone 4-phosphate => 6,7-Dimethyl-8-(1-D-ribityl)lumazine + 2 H2O + phosphate in the cytosol. riboflavin synthase (EC 2.5.1.9), encoded by ERR2221252.contigs.RAST.CDS.3471.
- 2 6,7-Dimethyl-8-(1-D-ribityl)lumazine => 4-(1-D-Ribitylamino)-5-aminouracil + Riboflavin in the cytosol. riboflavin synthase (EC 2.5.1.9), encoded by ERR2221252.contigs.RAST.CDS.877.
- ATP + Riboflavin => ADP + FMN + H+ in the cytosol. Riboflavin Kinase (EC 2.7.1.26), encoded by ERR2221252.contigs.RAST.CDS.2329 and ERR2221252.contigs.RAST.CDS.2329.
- ATP + FMN + H+ => FAD + Diphosphate in the cytosol. FMN Adenylyltransferase (EC 2.7.7.2), encoded by ERR2221252.contigs.RAST.CDS.2329 and ERR2221252.contigs.RAST.CDS.2329.
- 4 Fe2+ + 4 H+ + O2 => 4 Fe3+ + 2 H2O in the cytosol. Ferroxidase (EC 1.16.3.1), encoded by ERR2221252.contigs.RAST.CDS.4631.
- GTP + 3 H2O => 2,5-Diamino-6-hydroxy-4-(5-phosphoribosylamino)-pyrimidine + Formate + 2 H+ + Diphosphate in the cytosol. GTP cyclohydrolase II (EC 3.5.4.25), encoded by ERR2221252.contigs.RAST.CDS.2381.
- 2,5-Diamino-6-hydroxy-4-(5-phosphoribosylamino)-pyrimidine + H2O + H+ => 5-Amino-6-(5-phosphoribosylamino)uracil + Ammonium in the cytosol. diaminohydroxyphosphoribosylaminopyrimidine deaminase (EC 3.5.4.26), encoded by ERR2221252.contigs.RAST.CDS.4457 and (ERR2221252.contigs.RAST.CDS.4457 or ERR2221252.contigs.RAST.CDS.560).
- 5-Amino-6-(5-phosphoribosylamino)uracil + H+ + NADPH => 5-Amino-6-(5-phosphoribitylamino)uracil + NADP+ in the cytosol. 5-amino-6-(5-phosphoribosylamino)uracil reductase (EC 1.1.1.193), encoded by ERR2221252.contigs.RAST.CDS.4457 or ERR2221252.contigs.RAST.CDS.560.
- ATP + GTP => AMP + Guanosine 3-diphosphate 5-triphosphate + H+ in the cytosol. GTP diphosphokinase (EC 2.7.6.5), encoded by ERR2221252.contigs.RAST.CDS.932 or ERR2221252.contigs.RAST.CDS.1242.
- H2O + NMN => phosphate + N-Ribosylnicotinamide in the cytosol. 5-Nucleotidase (dTMP) (EC 3.1.3.35, 3.1.3.5, 3.1.3.89), encoded by ERR2221252.contigs.RAST.CDS.2376 or ERR2221252.contigs.RAST.CDS.2377 or ERR2221252.contigs.RAST.CDS.883.